One subsystem of Path2Models BMID000000141281, a genome-scale metabolic model of Lactococcus garvieae (strain ATCC 49156 / DSM 6783 / NCIMB 13208 / YT-3): 4 reactions and 10 genes.
The model assigns no subsystems; reactions are grouped by the KEGG pathway of their KEGG reaction, so a group may be only a fragment of its pathway. Arrows are two-way because the pipeline did not curate directions.

reaction | equation | compartment | EC | gene rule | PMID
UDP-N-acetylmuramoyl-L-alanine:D-glutamate ligase(ADP-forming) | H(+) + ADP + phosphate + UDP-N-acetylmuramoyl-L-alanyl-D-glutamate(4-) <-> UDP-N-acetylmuramoyl-L-alaninate(3-) + ATP + D-glutamate | intracellular | 6.3.2.9 | LCGT_0433 or MetaCyc_GH14_446_MONOMER | -
glutamate racemase | L-glutamate <-> D-glutamate | intracellular | 5.1.1.3 | MetaCyc_GH14_1062_MONOMER | -
UDP-N-acetylmuramate:L-alanine ligase (ADP-forming) | H(+) + UDP-N-acetylmuramoyl-L-alaninate(3-) + ADP + phosphate <-> ATP + L-alanine zwitterion + UDP-N-acetyl-alpha-D-muramate | intracellular | 6.3.2.8 | LCGT_1742 or MetaCyc_GH14_596_MONOMER or MetaCyc_GH14_597_MONOMER or MetaCyc_GH14_1784_MONOMER | -
L-Glutamine amidohydrolase | H2O + L-glutamine zwitterion <-> NH4(+) + L-glutamate | intracellular | 1.4.1.13, 1.4.7.1, 3.5.1.2, 3.5.1.38, 4.3.3.6, 6.3.5.4, 6.3.5.5 | LCGT_1889 or MetaCyc_GH14_1270_MONOMER or MetaCyc_GH14_1364_MONOMER | -

Subsystem: D-Glutamine and D-glutamate metabolism